Path2Models BMID000000141269: Phosphonate and phosphinate metabolism
Organism: Polymorphum gilvum (strain LMG 25793 / CGMCC 1.9160 / SL003B-26A1)
8 reactions and 14 genes.
The model assigns no subsystems; reactions are grouped by the KEGG pathway of their KEGG reaction, so a group may be only a fragment of its pathway. Arrows are two-way because the pipeline did not curate directions.

- H2O + hydrogen phosphonatoacetate(2-) ⇌ H(+) + acetate + phosphate in the intracellular. Phosphonoacetate phosphonohydrolase (EC 3.11.1.2), encoded by SL003B_1452 or SL003B_p0058 or MetaCyc_GJ0L_1473_MONOMER.
- H2O + phosphonoacetaldehyde ⇌ H(+) + acetaldehyde + phosphate in the intracellular. 2-Phosphonoacetaldehyde phosphonohydrolase (EC 3.11.1.1), encoded by SL003B_3090 or MetaCyc_GJ0L_3133_MONOMER.
- H(+) + CoA + N-acetyl demethylphosphinothricin ⇌ acetyl-CoA(4-) + demethyl-phosphinothricin in the intracellular. acetyl-CoA:demethylphosphinothricin N-acetyltransferase (EC 2.3.1.-), encoded by SL003B_3726.
- (2-aminoethyl)phosphonic acid zwitterion ⇌ 1-hydroxy-2-aminoethylphosphonic acid in the intracellular. R04249 (EC 1.1.99.-), encoded by SL003B_0759.
- H(+) + methylphosphonate + ATP ⇌ alpha-D-ribose 1-methylphosphonate 5-triphosphate + adenine in the intracellular. RXN0-6732.c (EC 2.7.8.37), encoded by SL003B_0423 or SL003B_0426 or SL003B_0427 or SL003B_0428.
- 2 H(+) + diphosphate(3-) + alpha-D-ribose 1-methylphosphonate 5-phosphate ⇌ alpha-D-ribose 1-methylphosphonate 5-triphosphate + H2O in the intracellular. RXN0-6733.c (EC 3.6.1.63), encoded by SL003B_0421.
- alpha-D-ribose 1-methylphosphonate 5-phosphate ⇌ kegg_C20440 + methane in the intracellular. alpha-D-Ribose 1-methylphosphonate 5-phosphate <=> alpha-D-Ribose-1,2-cyclic-phosphate-5-phosphate + Methane (EC 4.7.1.1), encoded by SL003B_0425.
- kegg_C20440 + H2O ⇌ alpha-D-ribose 1,5-bisphosphate in the intracellular. alpha-D-Ribose-1,2-cyclic-phosphate-5-phosphate + H2O <=> D-Ribose 1,5-bisphosphate (EC 3.1.4.55), encoded by SL003B_2284.

Genes: SL003B_1452, SL003B_p0058, MetaCyc_GJ0L_1473_MONOMER, SL003B_3090, MetaCyc_GJ0L_3133_MONOMER, SL003B_3726, SL003B_0759, SL003B_0423, SL003B_0426, SL003B_0427, SL003B_0428, SL003B_0421, SL003B_0425, SL003B_2284